De Novo Triacylglycerol Biosynthesis TG(i-24:0/a-25:0/a-21:0) (SMP0042959, PW043863)

Organism: Homo sapiens
Category: Metabolite Pathway / Metabolic

Summary:
A triglyceride (TG, triacylglycerol, TAG, or triacylglyceride) is an ester derived from glycerol and three fatty acids. Triglycerides are the main constituents of body fat in humans and other animals, as well as vegetable fat. They are also present in the blood to enable the bidirectional transference of adipose fat and blood glucose from the liver, and are a major component of human skin oils. (Wikipedia) De novo biosynthesis of triglycerides is also known as the phosphatidic acid pathway, and it is mainly associated with the liver and adipose tissue. All membrane-localized enzymes are coloured dark green in the image. First, dihydroxyacetone phosphate (or glycerone phosphate) from glycolysis is used by the cytosolic enzyme glycerol-3-phosphate dehydrogenase [NAD(+)] to synthesize sn-glycerol 3-phosphate. Second, the mitochondrial outer membrane enzyme glycerol-3-phosphate acyltransferase esterifies an acyl-group to the sn-1 position of sn-glycerol 3-phosphate to form 1-acyl-sn-glycerol 3-phosphate (lysophosphatidic acid or LPA). The next three steps are localized to the endoplasmic reticulum membrane. The enzyme 1-acyl-sn-glycerol-3-phosphate acyltransferase converts LPA into phosphatidic acid (1,2-diacyl-sn-glycerol 3-phosphate) by esterifying an acyl-group to the sn-2 position of the glycerol backbone. Next, magnesium-dependent phosphatidate phosphatase catalyzes the conversion of phosphatidic acid into diacylglycerol. Last, the enzyme diacylglycerol O-acyltransferase synthesizes triacylglycerol from diacylglycerol and a fatty acyl-CoA.

Proteins:
Glycerol-3-phosphate acyltransferase 1, mitochondrial (GPAM, Q9HCL2); Glycerol-3-phosphate dehydrogenase [NAD(+)], cytoplasmic (GPD1, P21695); 1-acyl-sn-glycerol-3-phosphate acyltransferase alpha (AGPAT1, Q99943); Diacylglycerol O-acyltransferase 1 (DGAT1, O75907); Phosphatidate phosphatase LPIN1 (LPIN1, Q14693)

Metabolites:
Anteisoheneicosanoyl-CoA; Anteisopentacosanoyl-CoA; Coenzyme A; DG(i-24:0/a-25:0/0:0); Dihydroxyacetone phosphate; Glycerol 3-phosphate; Hydrogen Ion; Isotetracosanoyl-CoA; LPA(i-24:0/0:0); NAD; NADH; PA(i-24:0/a-25:0); Phosphate; TG(i-24:0/a-25:0/a-21:0); Water

Reactions:
1. NADH + Dihydroxyacetone phosphate + Hydrogen Ion => NAD + Glycerol 3-phosphate; enzyme: Glycerol-3-phosphate dehydrogenase [NAD(+)], cytoplasmic (GPD1)
2. Isotetracosanoyl-CoA + Glycerol 3-phosphate => Coenzyme A + LPA(i-24:0/0:0); enzyme: Glycerol-3-phosphate acyltransferase 1, mitochondrial (GPAM)
3. Anteisopentacosanoyl-CoA + LPA(i-24:0/0:0) => Coenzyme A + PA(i-24:0/a-25:0); enzyme: 1-acyl-sn-glycerol-3-phosphate acyltransferase alpha (AGPAT1)
4. PA(i-24:0/a-25:0) + Water => DG(i-24:0/a-25:0/0:0) + Phosphate; enzyme: Phosphatidate phosphatase LPIN1 (LPIN1)
5. Anteisoheneicosanoyl-CoA + DG(i-24:0/a-25:0/0:0) => Coenzyme A + TG(i-24:0/a-25:0/a-21:0); enzyme: Diacylglycerol O-acyltransferase 1 (DGAT1)

Linked pathways:
Glycolysis via Dihydroxyacetone phosphate

References:
PMID 18238778, PMID 21873652, PMID 16214399, PMID 8944226, PMID 24549054, PMID 7772607, PMID 14702039, PMID 17974005